# Metabolic pathways - Paenibacillus naphthalenovorans (part 5 of 8)
KEGG pathway pnp01100
Organism: Paenibacillus naphthalenovorans (Prokaryotes > Bacteria > Bacilli > Paenibacillus)
Genes are placed on KEGG's reference pathway by orthology. The organism may not use every step.

Galactonate degradation, De Ley-Doudoroff pathway, galactonate => glycerate-3P (module M00552, partly present):
Step 2: 2-Dehydro-3-deoxy-D-galactonate <=> 2-Dehydro-3-deoxy-6-phospho-D-galactonate. ATP + 2-Dehydro-3-deoxy-D-galactonate <=> ADP + 2-Dehydro-3-deoxy-6-phospho-D-galactonate (R03387, EC 2.7.1.58). Catalysed by 2-dehydro-3-deoxygalactonokinase: IJ22_46400.
Step 3: 2-Dehydro-3-deoxy-6-phospho-D-galactonate <=> D-Glyceraldehyde 3-phosphate. Reaction R01064. No gene is listed for this step.
Step 4: D-Glyceraldehyde 3-phosphate <=> 3-Phospho-D-glyceroyl phosphate. Reaction R01061 (IJ22_40670, IJ22_50860), as in step 6 of module M00001. Alternatively: Reaction R01063 (IJ22_50860), as in step 6 of module M00001.
Step 5: 3-Phospho-D-glyceroyl phosphate <=> 3-Phospho-D-glycerate. Reaction R01512 (IJ22_40660), as in step 7 of module M00001.

Semi-phosphorylative Entner-Doudoroff pathway, gluconate => glycerate-3P (module M00308, partly present):
Step 1: D-Gluconic acid <=> 2-Dehydro-3-deoxy-D-gluconate. Reaction R01538. No gene is listed for this step.
Step 2: 2-Dehydro-3-deoxy-D-gluconate <=> 2-Dehydro-3-deoxy-6-phospho-D-gluconate. ATP + 2-Dehydro-3-deoxy-D-gluconate <=> ADP + 2-Dehydro-3-deoxy-6-phospho-D-gluconate (R01541, EC 2.7.1.45). Catalysed by 2-dehydro-3-deoxygluconokinase: IJ22_38690.
Step 3: 2-Dehydro-3-deoxy-6-phospho-D-gluconate <=> D-Glyceraldehyde 3-phosphate + Pyruvate (R05605, EC 4.1.2.14). Catalysed by 2-dehydro-3-deoxyphosphogluconate aldolase / (4S)-4-hydroxy-2-oxoglutarate aldolase: IJ22_05590, IJ22_38680.
Step 4: D-Glyceraldehyde 3-phosphate <=> 3-Phospho-D-glyceroyl phosphate. Reaction R01061 (IJ22_40670, IJ22_50860), as in step 6 of module M00001. Alternatively: Reaction R01063 (IJ22_50860), as in step 6 of module M00001.
Step 5: 3-Phospho-D-glyceroyl phosphate <=> 3-Phospho-D-glycerate. Reaction R01512 (IJ22_40660), as in step 7 of module M00001.

Menaquinone biosynthesis, futalosine pathway (module M00930, partly present):
Step 1: Chorismate <=> 3-[(1-Carboxyvinyl)oxy]benzoate. Chorismate <=> 3-[(1-Carboxyvinyl)oxy]benzoate + H2O (R10666, EC 4.2.1.151). Catalysed by chorismate dehydratase: IJ22_23010.
Step 2: 3-[(1-Carboxyvinyl)oxy]benzoate <=> 6-Amino-6-deoxyfutalosine. S-Adenosyl-L-methionine + 3-[(1-Carboxyvinyl)oxy]benzoate + H2O <=> 6-Amino-6-deoxyfutalosine + L-Methionine + HCO3- (R10667, EC 2.5.1.120). Catalysed by aminodeoxyfutalosine synthase: IJ22_03070.
Step 3: 6-Amino-6-deoxyfutalosine <=> Futalosine. Reaction R10695. No gene is listed for this step.
Step 4: Futalosine <=> Dehypoxanthine futalosine. Futalosine + H2O <=> Dehypoxanthine futalosine + Hypoxanthine (R08587, EC 3.2.2.26). Catalysed by futalosine hydrolase: IJ22_04090.
Step 5: Dehypoxanthine futalosine <=> Cyclic dehypoxanthine futalosine. Dehypoxanthine futalosine + S-Adenosyl-L-methionine <=> Cyclic dehypoxanthine futalosine + 5'-Deoxyadenosine + L-Methionine (R08588, EC 1.21.98.1). Catalysed by cyclic dehypoxanthinyl futalosine synthase: IJ22_31010.
Step 6: Cyclic dehypoxanthine futalosine <=> 1,4-Dihydroxy-6-naphthoate. Cyclic dehypoxanthine futalosine <=> 1,4-Dihydroxy-6-naphthoate + Glycerone (R08589, EC 4.1.99.29). Catalysed by 5,8-dihydroxy-2-naphthoate synthase: IJ22_04080.

Glucuronate degradation, glucuronate => pyruvate + glyceraldehyde-3P (module M00061, partly present):
Step 1: D-Glucuronate <=> D-Fructuronate (R01482, EC 5.3.1.12). Catalysed by glucuronate isomerase: IJ22_43770.
Step 2: D-Fructuronate <=> D-Mannonate. Reaction R02454. No gene is listed for this step.
Step 3: D-Mannonate <=> 2-Dehydro-3-deoxy-D-gluconate. D-Mannonate <=> 2-Dehydro-3-deoxy-D-gluconate + H2O (R05606, EC 4.2.1.8). Catalysed by mannonate dehydratase: IJ22_36700; mannonate dehydratase: IJ22_26610.
Step 4: 2-Dehydro-3-deoxy-D-gluconate <=> 2-Dehydro-3-deoxy-6-phospho-D-gluconate. Reaction R01541 (IJ22_38690), as in step 2 of module M00308.
Step 5: 2-Dehydro-3-deoxy-6-phospho-D-gluconate <=> Pyruvate + D-Glyceraldehyde 3-phosphate. Reaction R05605 (IJ22_05590, IJ22_38680), as in step 3 of module M00308.

Galacturonate degradation, bacteria, galacturonate => pyruvate + glyceraldehyde-3P (module M00631, partly present):
Step 1: D-Galacturonate <=> D-Tagaturonate (R01983, EC 5.3.1.12). Catalysed by glucuronate isomerase: IJ22_43770.
Step 2: D-Tagaturonate <=> D-Altronate. Reaction R02555. No gene is listed for this step.
Step 3: D-Altronate <=> 2-Dehydro-3-deoxy-D-gluconate. D-Altronate <=> 2-Dehydro-3-deoxy-D-gluconate + H2O (R01540, EC 4.2.1.7). Catalysed by altronate dehydratase small subunit: IJ22_01190, IJ22_14110, IJ22_26900, IJ22_43740; altronate dehydratase large subunit: IJ22_01200, IJ22_14120, IJ22_26890, IJ22_43750.
Step 4: 2-Dehydro-3-deoxy-D-gluconate <=> 2-Dehydro-3-deoxy-6-phospho-D-gluconate. Reaction R01541 (IJ22_38690), as in step 2 of module M00308.
Step 5: 2-Dehydro-3-deoxy-6-phospho-D-gluconate <=> Pyruvate + D-Glyceraldehyde 3-phosphate. Reaction R05605 (IJ22_05590, IJ22_38680), as in step 3 of module M00308.

Staphyloferrin B biosynthesis, L-serine => staphyloferrin B (module M00875, partly present):
Step 1: L-Serine <=> O-Phospho-L-serine. Reaction R12344. No gene is listed for this step.
Step 2: O-Phospho-L-serine <=> N-[(2S)-2-Amino-2-carboxyethyl]-L-glutamate. O-Phospho-L-serine + L-Glutamate <=> N-[(2S)-2-Amino-2-carboxyethyl]-L-glutamate + Orthophosphate (R11705, EC 2.5.1.140). Catalysed by N-(2-amino-2-carboxyethyl)-L-glutamate synthase: IJ22_40220.
Step 3: N-[(2S)-2-Amino-2-carboxyethyl]-L-glutamate <=> L-2,3-Diaminopropanoate. Reaction R11655. No gene is listed for this step.
Step 4: L-2,3-Diaminopropanoate + Citrate <=> 2-[(L-Alanin-3-ylcarbamoyl)methyl]-2-hydroxybutanedioate. ATP + L-2,3-Diaminopropanoate + Citrate <=> AMP + Diphosphate + 2-[(L-Alanin-3-ylcarbamoyl)methyl]-2-hydroxybutanedioate (R12308, EC 6.3.2.54). Catalysed by L-2,3-diaminopropanoate---citrate ligase: IJ22_24510.
Step 5: 2-[(L-Alanin-3-ylcarbamoyl)methyl]-2-hydroxybutanedioate <=> 2-[(2-Aminoethylcarbamoyl)methyl]-2-hydroxybutanedioate. Reaction R12309. No gene is listed for this step.
Step 6: 2-[(2-Aminoethylcarbamoyl)methyl]-2-hydroxybutanedioate <=> 2-[(L-Alanin-3-ylcarbamoyl)methyl]-3-(2-aminoethylcarbamoyl)-2-hydroxypropanoate. ATP + 2-[(2-Aminoethylcarbamoyl)methyl]-2-hydroxybutanedioate + L-2,3-Diaminopropanoate <=> AMP + Diphosphate + 2-[(L-Alanin-3-ylcarbamoyl)methyl]-3-(2-aminoethylcarbamoyl)-2-hydroxypropanoate (R12311, EC 6.3.2.55). Catalysed by 2-[(L-alanin-3-ylcarbamoyl)methyl]-3-(2-aminoethylcarbamoyl)-2-hydroxypropanoate/diaminobutyryl-citryl-ethanolamine synthase: IJ22_24490.
Step 7: 2-[(L-Alanin-3-ylcarbamoyl)methyl]-3-(2-aminoethylcarbamoyl)-2-hydroxypropanoate <=> Staphyloferrin B. ATP + 2-[(L-Alanin-3-ylcarbamoyl)methyl]-3-(2-aminoethylcarbamoyl)-2-hydroxypropanoate + 2-Oxoglutarate <=> AMP + Diphosphate + Staphyloferrin B (R12312, EC 6.3.2.56). Catalysed by staphyloferrin B/achromobactin synthase: IJ22_24480.

UDP-ManNAc3NAcA biosynthesis, UDP-GlcNAc => UDP-ManNAc3NAcA (module M01035, partly present):
Step 1: UDP-N-acetyl-alpha-D-glucosamine <=> UDP-N-acetyl-2-amino-2-deoxy-D-glucuronate. UDP-N-acetyl-alpha-D-glucosamine + 2 NAD+ + H2O <=> UDP-N-acetyl-2-amino-2-deoxy-D-glucuronate + 2 NADH + 2 H+ (R00421, EC 1.1.1.136). Catalysed by UDP-N-acetyl-D-glucosamine dehydrogenase: IJ22_15250, IJ22_38340, IJ22_41780.
Step 2: UDP-N-acetyl-2-amino-2-deoxy-D-glucuronate <=> UDP-2-acetamido-2-deoxy-alpha-D-ribo-hex-3-uluronate. UDP-N-acetyl-2-amino-2-deoxy-D-glucuronate + NAD+ <=> UDP-2-acetamido-2-deoxy-alpha-D-ribo-hex-3-uluronate + NADH + H+ (R10140, EC 1.1.1.335). Catalysed by UDP-N-acetyl-2-amino-2-deoxyglucuronate dehydrogenase: IJ22_38360, IJ22_49060.
Step 3: UDP-2-acetamido-2-deoxy-alpha-D-ribo-hex-3-uluronate <=> UDP-2-acetamido-3-amino-2,3-dideoxy-alpha-D-glucuronate. Reaction R10141. No gene is listed for this step.
Step 4: UDP-2-acetamido-3-amino-2,3-dideoxy-alpha-D-glucuronate <=> UDP-2,3-diacetamido-2,3-dideoxy-alpha-D-glucuronate. Acetyl-CoA + UDP-2-acetamido-3-amino-2,3-dideoxy-alpha-D-glucuronate <=> CoA + UDP-2,3-diacetamido-2,3-dideoxy-alpha-D-glucuronate (R10100, EC 2.3.1.201). Catalysed by UDP-2-acetamido-3-amino-2,3-dideoxy-glucuronate N-acetyltransferase: IJ22_41760.
Step 5: UDP-2,3-diacetamido-2,3-dideoxy-alpha-D-glucuronate <=> UDP-2,3-diacetamido-2,3-dideoxy-alpha-D-mannuronate (R09600, EC 5.1.3.23). Catalysed by UDP-GlcNAc3NAcA epimerase: IJ22_38280.

Phenylalanine biosynthesis, chorismate => phenylpyruvate => phenylalanine (module M00024, partly present):
Step 1: Chorismate <=> Prephenate (R01715, EC 5.4.99.5). Catalysed by chorismate mutase: IJ22_22940; chorismate mutase: IJ22_28530; 3-deoxy-7-phosphoheptulonate synthase / chorismate mutase: IJ22_26960.
Step 2: Prephenate <=> Phenylpyruvate. Prephenate <=> Phenylpyruvate + H2O + CO2 (R01373, EC 4.2.1.51). Catalysed by prephenate dehydratase: IJ22_28500.
Step 3: Phenylpyruvate <=> L-Phenylalanine. L-Phenylalanine + 2-Oxoglutarate <=> Phenylpyruvate + L-Glutamate (R00694, EC 2.6.1.9). Catalysed by histidinol-phosphate aminotransferase: IJ22_22870.

Tyrosine biosynthesis, chorismate => HPP => tyrosine (module M00025, partly present):
Step 1: Chorismate <=> Prephenate. Reaction R01715 (IJ22_22940, IJ22_28530, IJ22_26960), as in step 1 of module M00024.
Step 2: Prephenate <=> 3-(4-Hydroxyphenyl)pyruvate. Prephenate + NAD+ <=> 3-(4-Hydroxyphenyl)pyruvate + CO2 + NADH + H+ (R01728, EC 1.3.1.12). Catalysed by prephenate dehydrogenase: IJ22_22860.
Step 3: 3-(4-Hydroxyphenyl)pyruvate <=> L-Tyrosine. L-Tyrosine + 2-Oxoglutarate <=> 3-(4-Hydroxyphenyl)pyruvate + L-Glutamate (R00734, EC 2.6.1.9). Catalysed by histidinol-phosphate aminotransferase: IJ22_22870.

Coenzyme M biosynthesis (module M00358, partly present):
Step 1: Phosphoenolpyruvate <=> (2R)-O-Phospho-3-sulfolactate. (2R)-O-Phospho-3-sulfolactate <=> Sulfite + Phosphoenolpyruvate (R07476, EC 4.4.1.19). Catalysed by phosphosulfolactate synthase: IJ22_24320.
Step 2: (2R)-O-Phospho-3-sulfolactate <=> (2R)-3-Sulfolactate. (2R)-O-Phospho-3-sulfolactate + H2O <=> (2R)-3-Sulfolactate + Orthophosphate (R05789, EC 3.1.3.71). Catalysed by 2-phosphosulfolactate phosphatase: IJ22_24330.
Step 3: (2R)-3-Sulfolactate <=> 3-Sulfopyruvate. (2R)-3-Sulfolactate + NAD+ <=> 3-Sulfopyruvate + NADH + H+ (R07136, EC 1.1.1.37). Catalysed by malate dehydrogenase: IJ22_04820.
Step 4: 3-Sulfopyruvate <=> Sulfoacetaldehyde. Reaction R05774. No gene is listed for this step.
Step 5: Sulfoacetaldehyde <=> Coenzyme M. Reaction R09153. No gene is listed for this step.

Methionine degradation (module M00035, partly present):
Step 1: L-Methionine <=> S-Adenosyl-L-methionine. Reaction R00177 (IJ22_41970), as in step 1 of module M00034.
Step 2: S-Adenosyl-L-methionine <=> S-Adenosyl-L-homocysteine. S-Adenosyl-L-methionine + DNA cytosine <=> S-Adenosyl-L-homocysteine + 5-Methylcytosine in DNA (R04858, EC 2.1.1.37). Catalysed by DNA (cytosine-5)-methyltransferase 1: IJ22_17710, IJ22_28040.
Step 3: S-Adenosyl-L-homocysteine <=> L-Homocysteine. S-Adenosyl-L-homocysteine + H2O <=> Adenosine + L-Homocysteine (R00192, EC 3.13.2.1). Catalysed by adenosylhomocysteinase: IJ22_09760.
Step 4: L-Serine + L-Homocysteine <=> L-Cystathionine. Reaction R01290. No gene is listed for this step.

C1-unit interconversion, prokaryotes (module M00140, partly present):
Step 1: Tetrahydrofolate <=> 5,10-Methylenetetrahydrofolate. Reaction R00945 (IJ22_42410), as in step 1 of module M00346.
Step 2: 5,10-Methylenetetrahydrofolate <=> 5,10-Methenyltetrahydrofolate. 5,10-Methylenetetrahydrofolate + NADP+ <=> 5,10-Methenyltetrahydrofolate + NADPH (R01220, EC 1.5.1.5). Catalysed by methylenetetrahydrofolate dehydrogenase (NADP+) / methenyltetrahydrofolate cyclohydrolase: IJ22_24160.
Step 3: 5,10-Methenyltetrahydrofolate <=> 10-Formyltetrahydrofolate. 5,10-Methenyltetrahydrofolate + H2O <=> 10-Formyltetrahydrofolate + H+ (R01655, EC 3.5.4.9). Catalysed by methylenetetrahydrofolate dehydrogenase (NADP+) / methenyltetrahydrofolate cyclohydrolase: IJ22_24160.
Step 4: 10-Formyltetrahydrofolate <=> Tetrahydrofolate. Reaction R00943. No gene is listed for this step.

Assimilatory sulfate reduction, sulfate => H2S (module M00176, partly present):
Step 1: Sulfate <=> Adenylyl sulfate. ATP + Sulfate <=> Diphosphate + Adenylyl sulfate (R00529, EC 2.7.7.4). Catalysed by sulfate adenylyltransferase: IJ22_46180.
Step 2: Adenylyl sulfate <=> 3'-Phosphoadenylyl sulfate. Reaction R00509. No gene is listed for this step.
Step 3: 3'-Phosphoadenylyl sulfate <=> Sulfite. Thioredoxin + 3'-Phosphoadenylyl sulfate <=> Thioredoxin disulfide + Sulfite + Adenosine 3',5'-bisphosphate (R02021, EC 1.8.4.8). Catalysed by phosphoadenosine phosphosulfate reductase: IJ22_46170.
Step 4: Sulfite <=> Hydrogen sulfide. Hydrogen sulfide + 3 NADP+ + 3 H2O <=> Sulfite + 3 NADPH + 3 H+ (R00858, EC 1.8.1.2). Catalysed by sulfite reductase (NADPH) flavoprotein alpha-component: IJ22_48670; sulfite reductase (NADPH) hemoprotein beta-component: IJ22_48680.

Isoleucine biosynthesis, pyruvate => 2-oxobutanoate (module M00535, partly present):
Step 1: Pyruvate <=> (R)-2-Methylmalate. Reaction R07399. No gene is listed for this step.
Step 2: (R)-2-Methylmalate <=> 2-Methylmaleate. (R)-2-Methylmalate <=> 2-Methylmaleate + H2O (R03896, EC 4.2.1.35). Catalysed by 3-isopropylmalate/(R)-2-methylmalate dehydratase large subunit: IJ22_10430; 3-isopropylmalate/(R)-2-methylmalate dehydratase small subunit: IJ22_10440.
Step 3: 2-Methylmaleate <=> D-erythro-3-Methylmalate. 2-Methylmaleate + H2O <=> D-erythro-3-Methylmalate (R03898, EC 4.2.1.35). Catalysed by 3-isopropylmalate/(R)-2-methylmalate dehydratase large subunit: IJ22_10430; 3-isopropylmalate/(R)-2-methylmalate dehydratase small subunit: IJ22_10440.
Step 4: D-erythro-3-Methylmalate <=> 2-Oxobutanoate. 2-Oxobutanoate + CO2 + NADH + H+ <=> D-erythro-3-Methylmalate + NAD+ (R00994, EC 1.1.1.85). Catalysed by 3-isopropylmalate dehydrogenase: IJ22_37270.

Guanine ribonucleotide degradation, GMP => Urate (module M00959, partly present):
Step 1: GMP <=> Guanosine. GMP + H2O <=> Guanosine + Orthophosphate (R01227, EC 3.1.3.5). Catalysed by 5'-nucleotidase: IJ22_20150.
Step 2: Guanosine <=> Guanine. Guanosine + Orthophosphate <=> Guanine + alpha-D-Ribose 1-phosphate (R02147, EC 2.4.2.1). Catalysed by purine-nucleoside phosphorylase: IJ22_23830, IJ22_23840; purine-nucleoside/S-methyl-5'-thioadenosine phosphorylase / adenosine deaminase: IJ22_09970; purine/pyrimidine-nucleoside phosphorylase: IJ22_37960.
Step 3: Guanine <=> Xanthine. Reaction R01676. No gene is listed for this step.
Step 4: Xanthine <=> Urate. Reaction R02103 (IJ22_16720, IJ22_16730, IJ22_16710), as in step 7 of module M00958.

Glycogen degradation, glycogen => glucose-6P (module M00855, partly present):
Step 1: Starch <=> D-Glucose 1-phosphate. Starch + Orthophosphate <=> Amylose + D-Glucose 1-phosphate (R02111, EC 2.4.1.1). Catalysed by glycogen phosphorylase: IJ22_01090.
Step 2: D-Glucose 1-phosphate <=> D-Glucose 6-phosphate (R08639, EC 5.4.2.2). Catalysed by phosphoglucomutase: IJ22_42060; phosphomannomutase / phosphoglucomutase: IJ22_48990.

Further reactions:
* Propenoyl-CoA <=> Propanoyl-CoA. Propanoyl-CoA + NADP+ <=> Propenoyl-CoA + NADPH + H+ (R00919, EC 1.3.1.-). Catalysed by acrylyl-CoA reductase (NADPH): IJ22_39750.
* trans,trans-Farnesyl diphosphate <=> Presqualene diphosphate. 2 trans,trans-Farnesyl diphosphate <=> Diphosphate + Presqualene diphosphate (R00702, EC 2.5.1.21). Catalysed by farnesyl-diphosphate farnesyltransferase: IJ22_01770.
* Presqualene diphosphate <=> Squalene. Presqualene diphosphate + NADPH + H+ <=> Diphosphate + Squalene + NADP+ (R02872, EC 2.5.1.21). Catalysed by farnesyl-diphosphate farnesyltransferase: IJ22_01770.
* 3-Oxo-OPC8-CoA <=> OPC6-CoA. OPC6-CoA + Acetyl-CoA <=> CoA + 3-Oxo-OPC8-CoA (R07891, EC 2.3.1.16). Catalysed by acetyl-CoA acyltransferase: IJ22_36080.
* 3-Oxo-OPC6-CoA <=> OPC4-CoA. OPC4-CoA + Acetyl-CoA <=> CoA + 3-Oxo-OPC6-CoA (R07895, EC 2.3.1.16). Catalysed by acetyl-CoA acyltransferase: IJ22_36080.
* 3-Oxo-OPC4-CoA <=> (+)-7-Isojasmonic acid CoA. (+)-7-Isojasmonic acid CoA + Acetyl-CoA <=> CoA + 3-Oxo-OPC4-CoA (R07899, EC 2.3.1.16). Catalysed by acetyl-CoA acyltransferase: IJ22_36080.
* (R)-3-Hydroxybutanoyl-CoA <=> Crotonoyl-CoA. (R)-3-Hydroxybutanoyl-CoA <=> Crotonoyl-CoA + H2O (R03027, EC 4.2.1.55). Catalysed by 3-hydroxybutyryl-CoA dehydratase: IJ22_51860.
* 2-Oxoglutarate <=> L-Glutamate. L-Glutamate + NADP+ + H2O <=> 2-Oxoglutarate + Ammonia + NADPH + H+ (R00248, EC 1.4.1.13, 1.4.1.4). Catalysed by glutamate dehydrogenase (NADP+): IJ22_37740; glutamate synthase (NADPH) large chain: IJ22_38670.
* D-Erythrose 4-phosphate + Glycerone phosphate <=> Sedoheptulose 1,7-bisphosphate. Sedoheptulose 1,7-bisphosphate <=> Glycerone phosphate + D-Erythrose 4-phosphate (R01829, EC 4.1.2.13). Catalysed by fructose-bisphosphate aldolase, class II: IJ22_44690.
* trans-Anhydromevalonate 5-phosphate <=> Isopentenyl phosphate. trans-Anhydromevalonate 5-phosphate <=> Isopentenyl phosphate + CO2 (R12895, EC 4.1.1.126). Catalysed by flavin prenyltransferase: IJ22_23020.
* 5-Oxopentanoate <=> Glutarate. 5-Oxopentanoate + NAD+ + H2O <=> Glutarate + NADH + H+ (R02401, EC 1.2.1.20). Catalysed by succinate-semialdehyde dehydrogenase / glutarate-semialdehyde dehydrogenase: IJ22_22170, IJ22_33430, IJ22_51950.
* Glutarate + 2-Oxoglutarate <=> (S)-2-Hydroxyglutarate + Succinate. Glutarate + 2-Oxoglutarate + Oxygen <=> (S)-2-Hydroxyglutarate + Succinate + CO2 (R12216, EC 1.14.11.64). Catalysed by glutarate dioxygenase: IJ22_14190, IJ22_35750.
* L-2-Aminoadipate <=> 2-Oxoadipate. L-2-Aminoadipate + 2-Oxoglutarate <=> 2-Oxoadipate + L-Glutamate (R01939, EC 2.6.1.39). Catalysed by 2-aminoadipate transaminase: IJ22_37290.
* 2-Phosphoglycolate <=> Glycolate. 2-Phosphoglycolate + H2O <=> Glycolate + Orthophosphate (R01334, EC 3.1.3.18). Catalysed by phosphoglycolate phosphatase: IJ22_04500.
* Glycolate + Oxygen <=> Glyoxylate + Hydrogen peroxide (R00475, EC 1.1.3.15). Catalysed by glycolate dehydrogenase FAD-linked subunit: IJ22_14810, IJ22_33420, IJ22_51390; glycolate dehydrogenase FAD-binding subunit: IJ22_14790; glycolate dehydrogenase iron-sulfur subunit: IJ22_14800, IJ22_21610, IJ22_33410, IJ22_51400.
* Glyoxylate + L-Glutamate <=> 2-Oxoglutarate + Glycine. Glycine + 2-Oxoglutarate <=> Glyoxylate + L-Glutamate (R00372, EC 2.6.1.-). Catalysed by 2-aminoadipate transaminase: IJ22_37290.
* Glyoxylate <=> Glycine. L-Alanine + Glyoxylate <=> Pyruvate + Glycine (R00369, EC 2.6.1.-). Catalysed by 2-aminoadipate transaminase: IJ22_37290.
* Hydroxypyruvate <=> D-Glycerate. D-Glycerate + NADP+ <=> Hydroxypyruvate + NADPH + H+ (R01392, EC 1.1.1.79, 1.1.1.81). Catalysed by glyoxylate/hydroxypyruvate/2-ketogluconate reductase: IJ22_14450, IJ22_20310.
* Uridine <=> alpha-D-Ribose 1-phosphate. Uridine + Orthophosphate <=> Uracil + alpha-D-Ribose 1-phosphate (R01876, EC 2.4.2.2). Catalysed by pyrimidine-nucleoside phosphorylase: IJ22_23810; purine/pyrimidine-nucleoside phosphorylase: IJ22_37960.
* D-Ribulose 1-phosphate <=> Glycerone phosphate. D-Ribulose 1-phosphate <=> Glycerone phosphate + Glycolaldehyde (R12696, EC 4.1.2.17). Catalysed by L-fuculose-phosphate aldolase: IJ22_29800.
* Demethylmenaquinol <=> Menaquinol. Demethylmenaquinol + S-Adenosyl-L-methionine <=> Menaquinol + S-Adenosyl-L-homocysteine (R09736, EC 2.1.1.163). Catalysed by demethylmenaquinone methyltransferase / 2-methoxy-6-polyprenyl-1,4-benzoquinol methylase: IJ22_23040.
* 4-Hydroxybenzoate + all-trans-Polyprenyl diphosphate <=> 4-Hydroxy-3-polyprenylbenzoate. all-trans-Polyprenyl diphosphate + 4-Hydroxybenzoate <=> 4-Hydroxy-3-polyprenylbenzoate + Diphosphate (R05000, EC 2.5.1.39). Catalysed by 4-hydroxybenzoate polyprenyltransferase: IJ22_23030.
* 4-Hydroxy-3-polyprenylbenzoate <=> 2-Polyprenylphenol. 2-Polyprenylphenol + CO2 <=> 4-Hydroxy-3-polyprenylbenzoate (R04985, EC 4.1.1.98). Catalysed by flavin prenyltransferase: IJ22_23020.
* 2-Methoxy-6-all-trans-polyprenyl-1,4-benzoquinol <=> 5-Methoxy-2-methyl-3-(all-trans-polyprenyl)benzene-1,4-diol. S-Adenosyl-L-methionine + 2-Methoxy-6-all-trans-polyprenyl-1,4-benzoquinol <=> S-Adenosyl-L-homocysteine + 5-Methoxy-2-methyl-3-(all-trans-polyprenyl)benzene-1,4-diol (R09737, EC 2.1.1.201). Catalysed by demethylmenaquinone methyltransferase / 2-methoxy-6-polyprenyl-1,4-benzoquinol methylase: IJ22_23040.
* UDP-glucose <=> UDP-glucuronate. UDP-glucose + H2O + 2 NAD+ <=> UDP-glucuronate + 2 NADH + 2 H+ (R00286, EC 1.1.1.22). Catalysed by UDPglucose 6-dehydrogenase: IJ22_03340.
* Xylitol <=> D-Xylulose. Xylitol + NAD+ <=> D-Xylulose + NADH + H+ (R01896, EC 1.1.1.14). Catalysed by L-iditol 2-dehydrogenase: IJ22_26530, IJ22_33030.
* D-Xylulose <=> D-Xylulose 5-phosphate. ATP + D-Xylulose <=> ADP + D-Xylulose 5-phosphate (R01639, EC 2.7.1.17). Catalysed by xylulokinase: IJ22_06270.
* N-Succinyl-2-L-amino-6-oxoheptanedioate <=> N-Succinyl-LL-2,6-diaminoheptanedioate. N-Succinyl-LL-2,6-diaminoheptanedioate + 2-Oxoglutarate <=> N-Succinyl-2-L-amino-6-oxoheptanedioate + L-Glutamate (R04475, EC 2.6.1.17). Catalysed by acetylornithine/N-succinyldiaminopimelate aminotransferase: IJ22_41590.
* 2-Hydroxy-6-ketononatrienedioate <=> 2-Hydroxy-2,4-pentadienoate. 2-Hydroxy-6-ketononatrienedioate + H2O <=> 2-Hydroxy-2,4-pentadienoate + Fumarate (R06789, EC 3.7.1.14). Catalysed by 2-hydroxy-6-oxonona-2,4-dienedioate hydrolase: IJ22_35340.
* 4-Methylbenzyl alcohol <=> p-Tolualdehyde. 4-Methylbenzyl alcohol + NAD+ <=> p-Tolualdehyde + NADH + H+ (R05282, EC 1.1.1.90). Catalysed by aryl-alcohol dehydrogenase: IJ22_02060.
* 2-Methylbenzyl alcohol <=> 2-Methylbenzaldehyde. 2-Methylbenzyl alcohol + NAD+ <=> 2-Methylbenzaldehyde + NADH + H+ (R05348, EC 1.1.1.90). Catalysed by aryl-alcohol dehydrogenase: IJ22_02060.
* 3-Methylbenzyl alcohol <=> 3-Methylbenzaldehyde. 3-Methylbenzyl alcohol + NAD+ <=> 3-Methylbenzaldehyde + NADH + H+ (R05347, EC 1.1.1.90). Catalysed by aryl-alcohol dehydrogenase: IJ22_02060.
* (GlcA)2 (GlcN)1 (GlcNAc)1 (S)3 <=> (GlcA)2 (GlcN)1 (GlcNAc)1 (S)2. G13036 + H2O <=> G13037 + Sulfate (R07814, EC 3.10.1.1). Catalysed by N-sulfoglucosamine sulfohydrolase: IJ22_32750.
* Phenylacetyl-CoA <=> 2-(1,2-Epoxy-1,2-dihydrophenyl)acetyl-CoA. Phenylacetyl-CoA + Oxygen + NADPH + H+ <=> 2-(1,2-Epoxy-1,2-dihydrophenyl)acetyl-CoA + H2O + NADP+ (R09838, EC 1.14.13.149). Catalysed by ring-1,2-phenylacetyl-CoA epoxidase subunit PaaA: IJ22_33250; ring-1,2-phenylacetyl-CoA epoxidase subunit PaaD: IJ22_51920.
* (3S)-3-Hydroxyadipyl-CoA <=> 3-Oxoadipyl-CoA. (3S)-3-Hydroxyadipyl-CoA + NAD+ <=> 3-Oxoadipyl-CoA + NADH + H+ (R06941, EC 1.1.1.157). Catalysed by 3-hydroxybutyryl-CoA dehydrogenase: IJ22_10450, IJ22_14500, IJ22_22160, IJ22_33200, IJ22_33210, IJ22_51930.
* 3-Oxoadipyl-CoA <=> Succinyl-CoA. Succinyl-CoA + Acetyl-CoA <=> CoA + 3-Oxoadipyl-CoA (R00829, EC 2.3.1.16). Catalysed by acetyl-CoA acyltransferase: IJ22_36080.
* L-Formylkynurenine <=> L-Kynurenine. L-Formylkynurenine + H2O <=> Formate + L-Kynurenine (R01959, EC 3.5.1.9). Catalysed by arylformamidase: IJ22_49540.
* Biphenyl-2,3-diol <=> 2-Hydroxy-6-oxo-6-phenylhexa-2,4-dienoate. Biphenyl-2,3-diol + Oxygen <=> 2-Hydroxy-6-oxo-6-phenylhexa-2,4-dienoate (R03462, EC 1.13.11.39). Catalysed by biphenyl-2,3-diol 1,2-dioxygenase: IJ22_06970.
* 2,3-Dihydroxy-4'-chlorobiphenyl <=> 2-Hydroxy-6-oxo-6-(4'-chlorophenyl)-hexa-2,4-dienoate. 2,3-Dihydroxy-4'-chlorobiphenyl + Oxygen <=> 2-Hydroxy-6-oxo-6-(4'-chlorophenyl)-hexa-2,4-dienoate (R05245, EC 1.13.11.39). Catalysed by biphenyl-2,3-diol 1,2-dioxygenase: IJ22_06970.
* N-Acetyl-L-citrulline <=> L-Citrulline. N-Acetyl-L-citrulline + H2O <=> Acetate + L-Citrulline (R09107, EC 3.5.1.16). Catalysed by acetylornithine deacetylase: IJ22_26430.
* Anthraniloyl-CoA <=> 2-Methylquinolin-4-ol. Anthraniloyl-CoA + 2 Malonyl-CoA <=> 2-Methylquinolin-4-ol + 3 CO2 + 3 CoA (R12049, EC 2.3.1.-). Catalysed by acyl carrier protein: IJ22_12170.
* Indoleglycerol phosphate <=> Indole. Indoleglycerol phosphate <=> Indole + D-Glyceraldehyde 3-phosphate (R02340, EC 4.2.1.20). Catalysed by tryptophan synthase alpha chain: IJ22_22880; tryptophan synthase beta chain: IJ22_22890.
* 2,3,4,5-Tetrahydrodipicolinate <=> LL-2,6-Diaminoheptanedioate. LL-2,6-Diaminoheptanedioate + 2-Oxoglutarate <=> 2,3,4,5-Tetrahydrodipicolinate + L-Glutamate + H2O (R07613, EC 2.6.1.83). Catalysed by LL-diaminopimelate aminotransferase: IJ22_31210.
* Acetate <=> Acetyl-CoA. ATP + Acetate + CoA <=> AMP + Diphosphate + Acetyl-CoA (R00235, EC 6.2.1.1). Catalysed by acetyl-CoA synthetase: IJ22_11470, IJ22_51670.
* 2-Amino-3-carboxymuconate semialdehyde <=> 2-Aminomuconate semialdehyde. 2-Amino-3-carboxymuconate semialdehyde <=> 2-Aminomuconate semialdehyde + CO2 (R04323, EC 4.1.1.45). Catalysed by aminocarboxymuconate-semialdehyde decarboxylase: IJ22_00650.
* 2-Aminomuconate semialdehyde <=> 2-Aminomuconate. 2-Aminomuconate semialdehyde + NAD+ + H2O <=> 2-Aminomuconate + H+ + NADH (R03889, EC 1.2.1.32). Catalysed by aminomuconate-semialdehyde/2-hydroxymuconate-6-semialdehyde dehydrogenase: IJ22_00660.
* 5,10-Methylenetetrahydrofolate <=> 5-Methyltetrahydrofolate. 5-Methyltetrahydrofolate + NAD+ <=> 5,10-Methylenetetrahydrofolate + NADH + H+ (R07168, EC 1.5.1.54). Catalysed by methylenetetrahydrofolate reductase (NADH): IJ22_33790; methionine synthase / methylenetetrahydrofolate reductase (NADH): IJ22_11730.
* 2-Oxo-3-hydroxy-4-phosphobutanoate <=> O-Phospho-4-hydroxy-L-threonine. O-Phospho-4-hydroxy-L-threonine + 2-Oxoglutarate <=> 2-Oxo-3-hydroxy-4-phosphobutanoate + L-Glutamate (R05085, EC 2.6.1.52). Catalysed by phosphoserine aminotransferase: IJ22_03480.
* Fumarate <=> Succinate. Fumarate + Coenzyme M + Coenzyme B <=> Succinate + Coenzyme M 7-mercaptoheptanoylthreonine-phosphate heterodisulfide (R10660, EC 1.3.4.1). Catalysed by fumarate reductase (CoM/CoB) subunit A: IJ22_25670, IJ22_47240.
* 2-trans,6-trans-Farnesal <=> Farnesoic acid. 2-trans,6-trans-Farnesal + NAD+ + H2O <=> Farnesoic acid + NADH + H+ (R08146, EC 1.2.1.3). Catalysed by aldehyde dehydrogenase (NAD+): IJ22_51480.
* 3-Ureidopropionate <=> beta-Alanine. 3-Ureidopropionate + H2O <=> beta-Alanine + CO2 + Ammonia (R00905, EC 3.5.1.6). Catalysed by beta-ureidopropionase: IJ22_32490; beta-ureidopropionase / N-carbamoyl-L-amino-acid hydrolase: IJ22_07170, IJ22_21790, IJ22_49550.
* (R)-3-Ureidoisobutyrate <=> (R)-3-Amino-2-methylpropanoate. (R)-3-Ureidoisobutyrate + H2O <=> (R)-3-Amino-2-methylpropanoate + CO2 + Ammonia (R04666, EC 3.5.1.6). Catalysed by beta-ureidopropionase: IJ22_32490; beta-ureidopropionase / N-carbamoyl-L-amino-acid hydrolase: IJ22_07170, IJ22_21790, IJ22_49550.
* L-Histidine <=> Urocanate. L-Histidine <=> Urocanate + Ammonia (R01168, EC 4.3.1.3). Catalysed by histidine ammonia-lyase: IJ22_49520.
* Maleamate <=> Maleic acid. Maleic acid + Ammonia <=> Maleamate + H2O (R03540, EC 3.5.1.107). Catalysed by maleamate amidohydrolase: IJ22_19960.
* L-Threonine <=> 2-Oxobutanoate. L-Threonine <=> 2-Oxobutanoate + Ammonia (R00996, EC 4.3.1.19). Catalysed by threonine dehydratase: IJ22_30450.
* S-Adenosyl-L-homocysteine <=> S-Ribosyl-L-homocysteine. S-Adenosyl-L-homocysteine + H2O <=> S-Ribosyl-L-homocysteine + Adenine (R00194, EC 3.2.2.9). Catalysed by adenosylhomocysteine nucleosidase: IJ22_11430.
* 7,8-Dihydroneopterin 3'-triphosphate <=> 6-Pyruvoyltetrahydropterin. 7,8-Dihydroneopterin 3'-triphosphate <=> 6-Pyruvoyltetrahydropterin + Triphosphate (R04286, EC 4.2.3.12). Catalysed by 6-pyruvoyltetrahydropterin/6-carboxytetrahydropterin synthase: IJ22_06590.
* (2S)-3-Sulfolactaldehyde <=> (S)-3-Sulfolactate. (2S)-3-Sulfolactaldehyde + NADP+ + H2O <=> (S)-3-Sulfolactate + NADPH + H+ (R11678, EC 1.2.1.97). Catalysed by 3-sulfolactaldehyde dehydrogenase: IJ22_43410.
* Ammonia <=> L-Glutamine. ATP + L-Glutamate + Ammonia <=> ADP + Orthophosphate + L-Glutamine (R00253, EC 6.3.1.2). Catalysed by glutamine synthetase: IJ22_03230, IJ22_21190.
* L-Arginine <=> L-Ornithine + Urea. L-Arginine + H2O <=> L-Ornithine + Urea (R00551, EC 3.5.3.1). Catalysed by arginase: IJ22_10990.
* D-Glyceraldehyde <=> D-Glycerate. D-Glyceraldehyde + H2O + Oxidized ferredoxin <=> D-Glycerate + H+ + Reduced ferredoxin (R08571, EC 1.2.7.5). Catalysed by aldehyde:ferredoxin oxidoreductase: IJ22_26220.
* O-Phospho-L-homoserine <=> L-Threonine. O-Phospho-L-homoserine + H2O <=> L-Threonine + Orthophosphate (R01466, EC 4.2.3.1). Catalysed by threonine synthase: IJ22_00470, IJ22_09520.
* 3,4-Dihydroxyphenylacetate <=> 2-Hydroxy-5-carboxymethylmuconate semialdehyde. 3,4-Dihydroxyphenylacetate + Oxygen <=> 2-Hydroxy-5-carboxymethylmuconate semialdehyde (R03303, EC 1.13.11.15). Catalysed by 3,4-dihydroxyphenylacetate 2,3-dioxygenase: IJ22_00720.
* p-Cumate <=> cis-2,3-Dihydroxy-2,3-dihydro-p-cumate. p-Cumate + Oxygen + NADH + H+ <=> cis-2,3-Dihydroxy-2,3-dihydro-p-cumate + NAD+ (R05247, EC 1.14.12.25). Catalysed by p-cumate 2,3-dioxygenase subunit alpha: IJ22_32380; p-cumate 2,3-dioxygenase subunit beta: IJ22_32370.
* 2,3-Dihydroxy-p-cumate <=> 2-Hydroxy-3-carboxy-6-oxo-7-methylocta-2,4-dienoate. 2,3-Dihydroxy-p-cumate + Oxygen <=> 2-Hydroxy-3-carboxy-6-oxo-7-methylocta-2,4-dienoate (R05248, EC 1.13.11.-). Catalysed by 2,3-dihydroxy-p-cumate/2,3-dihydroxybenzoate 3,4-dioxygenase: IJ22_32360.
* L-Serine <=> Pyruvate. L-Serine <=> Pyruvate + Ammonia (R00220, EC 4.3.1.19). Catalysed by threonine dehydratase: IJ22_30450.
* 3-Aminopropanal <=> beta-Alanine. 3-Aminopropanal + NAD+ + H2O <=> beta-Alanine + NADH + H+ (R00904, EC 1.2.1.3). Catalysed by aldehyde dehydrogenase (NAD+): IJ22_51480.
* 8-Amino-7-(carboxyamino)nonanoate <=> Dethiobiotin. 8-Amino-7-(carboxyamino)nonanoate + ATP <=> Dethiobiotin + ADP + Orthophosphate (R12934, EC 6.3.3.3). Catalysed by dethiobiotin synthetase: IJ22_38750.
* Decaprenol phosphate + UDP-N-acetyl-D-glucosamine <=> GlcNAc-pyrophosphoryldecaprenol. UDP-N-acetyl-D-glucosamine + Decaprenol phosphate <=> UMP + GlcNAc-pyrophosphoryldecaprenol (R12075, EC 2.7.8.35). Catalysed by UDP-GlcNAc:undecaprenyl-phosphate/decaprenyl-phosphate GlcNAc-1-phosphate transferase: IJ22_42020.
* 1D-myo-Inositol 3-phosphate <=> myo-Inositol. 1D-myo-Inositol 3-phosphate + H2O <=> myo-Inositol + Orthophosphate (R01187, EC 3.1.3.25). Catalysed by myo-inositol-1(or 4)-monophosphatase: IJ22_14780, IJ22_38960.
* N4-Acetylaminobutanal <=> 4-Acetamidobutanoate. N4-Acetylaminobutanal + NAD+ + H2O <=> 4-Acetamidobutanoate + NADH + H+ (R05050, EC 1.2.1.3). Catalysed by aldehyde dehydrogenase (NAD+): IJ22_51480.
* Cyclohexa-1,5-diene-1-carbonyl-CoA <=> 6-Hydroxycyclohex-1-ene-1-carbonyl-CoA. Cyclohexa-1,5-diene-1-carbonyl-CoA + H2O <=> 6-Hydroxycyclohex-1-ene-1-carbonyl-CoA (R05597, EC 4.2.1.100). Catalysed by cyclohexa-1,5-dienecarbonyl-CoA hydratase: IJ22_33340.
